One subsystem of azo_vine (PNNL-CompBio/CONCERTO), a genome-scale metabolic model of an organism or community that the file does not name: 4 reactions and 6 genes.

1. Piperideine dehydrogenase, EC 1.5.1
   NAD+ + 2 H2O + Piperideine -> H+ + NADH + 5-Aminopentanoate  (cytosol)
   Genes: Avin_43420

2. 5-aminopentanoate:2-oxoglutarate aminotransferase, EC 2.6.1.48
   2-Oxoglutarate + 5-Aminopentanoate <-> L-Glutamate + 5-Oxopentanoate  (cytosol)
   Genes: Avin_46670

3. Glutarate-semialdehyde:NAD+ oxidoreductase, EC 1.2.1.20
   NAD+ + H2O + 5-Oxopentanoate <-> 2 H+ + NADH + Glutarate  (cytosol)
   Genes: Avin_18440 or Avin_32220 or Avin_49080

4. Glutaryl-CoA synthetase, EC 6.2.1.6
   ATP + CoA + Glutarate -> ADP + Phosphate + Glutaryl-CoA mitochondria  (cytosol)
   Genes: Avin_29730

Subsystem: lysine metabolism